Carnobacterium_maltaromaticum_A39_bc83__testmultiplegenomes.RAST.fbamodel (TheMEMOLab/SalmonMicrobialGenomeAtlas_SMGA): Phenylalanine, tyrosine and tryptophan biosynthesis
Organism: Carnobacterium maltaromaticum
21 reactions and 29 genes.
The model file names no subsystems; reactions are grouped by the subsystem or pathway that their identifiers have in BiGG, VMH, KEGG or MetaCyc, so a group may be only a fragment of its pathway.

- ATP + Shikimate -> ADP + H+ + 3-phosphoshikimate in the cytosol_0. ATP:shikimate 3-phosphotransferase (EC 2.7.1.71), encoded by Carnobacterium_maltaromaticum_A39_bc83__testmultiplegenomes.RAST.CDS.291.
- Phosphoenolpyruvate + 3-phosphoshikimate <-> Phosphate + 5-O--1-Carboxyvinyl-3-phosphoshikimate in the cytosol_0. Phosphoenolpyruvate 3 phosphoshikimate 5 O 1 carboxyvinyl transferase (EC 2.5.1.19), encoded by Carnobacterium_maltaromaticum_A39_bc83__testmultiplegenomes.RAST.CDS.290.
- 5-O--1-Carboxyvinyl-3-phosphoshikimate -> Phosphate + Chorismate in the cytosol_0. 5 O 1 Carboxyvinyl 3 phosphoshikimate phosphate lyase chorismate forming (EC 4.2.3.5), encoded by Carnobacterium_maltaromaticum_A39_bc83__testmultiplegenomes.RAST.CDS.288.
- L-Glutamine + Chorismate -> Pyruvate + L-Glutamate + H+ + Anthranilate in the cytosol_0. Chorismate pyruvate-lyase (amino-accepting) (EC 4.1.3.27), encoded by (Carnobacterium_maltaromaticum_A39_bc83__testmultiplegenomes.RAST.CDS.1916 or Carnobacterium_maltaromaticum_A39_bc83__testmultiplegenomes.RAST.CDS.1918 or Carnobacterium_maltaromaticum_A39_bc83__testmultiplegenomes.RAST.CDS.1917) and (Carnobacterium_maltaromaticum_A39_bc83__testmultiplegenomes.RAST.CDS.1915 or Carnobacterium_maltaromaticum_A39_bc83__testmultiplegenomes.RAST.CDS.1914).
- Anthranilate + PRPP -> PPi + H+ + N-5-phosphoribosyl-anthranilate in the cytosol_0. N 5 Phospho D ribosylanthranilate pyrophosphate phosphoribosyl transferase (EC 2.4.2.18), encoded by Carnobacterium_maltaromaticum_A39_bc83__testmultiplegenomes.RAST.CDS.1912 or Carnobacterium_maltaromaticum_A39_bc83__testmultiplegenomes.RAST.CDS.1913.
- N-5-phosphoribosyl-anthranilate <-> 1-(2-carboxyphenylamino)-1-deoxyribulose 5-phosphate in the cytosol_0. N-(5-Phospho-beta-D-ribosyl)anthranilate ketol-isomerase (EC 5.3.1.24), encoded by Carnobacterium_maltaromaticum_A39_bc83__testmultiplegenomes.RAST.CDS.1909.
- H+ + 1-(2-carboxyphenylamino)-1-deoxyribulose 5-phosphate -> H2O + CO2 + Indoleglycerol phosphate in the cytosol_0. 1 2 Carboxyphenylamino 1 deoxy D ribulose 5 phosphate carboxy lyasecyclizing (EC 4.1.1.48), encoded by Carnobacterium_maltaromaticum_A39_bc83__testmultiplegenomes.RAST.CDS.1911 or Carnobacterium_maltaromaticum_A39_bc83__testmultiplegenomes.RAST.CDS.1910.
- Indoleglycerol phosphate <-> Glyceraldehyde3-phosphate + indol in the cytosol_0. 1S 2R 1 C indol 3 ylglycerol 3 phosphate D glyceraldehyde 3 phosphate lyase (EC 4.1.2.8, 4.2.1.20), encoded by (Carnobacterium_maltaromaticum_A39_bc83__testmultiplegenomes.RAST.CDS.1908 or Carnobacterium_maltaromaticum_A39_bc83__testmultiplegenomes.RAST.CDS.1907) and Carnobacterium_maltaromaticum_A39_bc83__testmultiplegenomes.RAST.CDS.1906.
- L-Serine + indol -> H2O + L-Tryptophan in the cytosol_0. L serine hydro lyase adding indole L tryptophan forming (EC 4.2.1.122, 4.2.1.20), encoded by Carnobacterium_maltaromaticum_A39_bc83__testmultiplegenomes.RAST.CDS.1906 and (Carnobacterium_maltaromaticum_A39_bc83__testmultiplegenomes.RAST.CDS.1907 or Carnobacterium_maltaromaticum_A39_bc83__testmultiplegenomes.RAST.CDS.1908).
- Chorismate -> Prephenate in the cytosol_0. Chorismate pyruvatemutase (EC 5.4.99.5), encoded by Carnobacterium_maltaromaticum_A39_bc83__testmultiplegenomes.RAST.CDS.312 or (Carnobacterium_maltaromaticum_A39_bc83__testmultiplegenomes.RAST.CDS.293 or Carnobacterium_maltaromaticum_A39_bc83__testmultiplegenomes.RAST.CDS.292).
- NAD + Prephenate -> NADH + CO2 + p-hydroxyphenylpyruvate in the cytosol_0. Prephenate:NAD+ oxidoreductase(decarboxylating) (EC 1.3.1.12), encoded by (Carnobacterium_maltaromaticum_A39_bc83__testmultiplegenomes.RAST.CDS.3016 or Carnobacterium_maltaromaticum_A39_bc83__testmultiplegenomes.RAST.CDS.3518 or Carnobacterium_maltaromaticum_A39_bc83__testmultiplegenomes.RAST.CDS.289) or Carnobacterium_maltaromaticum_A39_bc83__testmultiplegenomes.RAST.CDS.290.
- NADP + Prephenate -> NADPH + CO2 + p-hydroxyphenylpyruvate in the cytosol_0. Prephenate:NADP+ oxidoreductase(decarboxylating) (EC 1.3.1.13), encoded by Carnobacterium_maltaromaticum_A39_bc83__testmultiplegenomes.RAST.CDS.3518 or Carnobacterium_maltaromaticum_A39_bc83__testmultiplegenomes.RAST.CDS.289 or Carnobacterium_maltaromaticum_A39_bc83__testmultiplegenomes.RAST.CDS.3016.
- H+ + Prephenate -> H2O + CO2 + Phenylpyruvate in the cytosol_0. prephenate hydro lyase decarboxylating phenylpyruvate forming (EC 4.2.1.51, 4.2.1.91), encoded by Carnobacterium_maltaromaticum_A39_bc83__testmultiplegenomes.RAST.CDS.312 or (Carnobacterium_maltaromaticum_A39_bc83__testmultiplegenomes.RAST.CDS.292 or Carnobacterium_maltaromaticum_A39_bc83__testmultiplegenomes.RAST.CDS.293).
- NH3 + Chorismate -> H2O + Pyruvate + H+ + Anthranilate in the cytosol_0. chorismate pyruvate lyase amino accepting anthranilate forming (EC 4.1.3.27), encoded by (Carnobacterium_maltaromaticum_A39_bc83__testmultiplegenomes.RAST.CDS.1915 or Carnobacterium_maltaromaticum_A39_bc83__testmultiplegenomes.RAST.CDS.1914) and (Carnobacterium_maltaromaticum_A39_bc83__testmultiplegenomes.RAST.CDS.1917 or Carnobacterium_maltaromaticum_A39_bc83__testmultiplegenomes.RAST.CDS.1918 or Carnobacterium_maltaromaticum_A39_bc83__testmultiplegenomes.RAST.CDS.1916).
- NADP + Shikimate <-> NADPH + H+ + 3-Dehydroshikimate in the cytosol_0. Shikimate NADP plus 3 oxidoreductase (EC 1.1.1.25, 1.1.1.282), encoded by Carnobacterium_maltaromaticum_A39_bc83__testmultiplegenomes.RAST.CDS.3236 or Carnobacterium_maltaromaticum_A39_bc83__testmultiplegenomes.RAST.CDS.284 or Carnobacterium_maltaromaticum_A39_bc83__testmultiplegenomes.RAST.CDS.3235.
- NAD + Shikimate <-> NADH + H+ + 3-Dehydroshikimate in the cytosol_0. shikimate:NAD+ 3-oxidoreductase (EC 1.1.1.-, 1.1.1.282), encoded by Carnobacterium_maltaromaticum_A39_bc83__testmultiplegenomes.RAST.CDS.3235 or Carnobacterium_maltaromaticum_A39_bc83__testmultiplegenomes.RAST.CDS.284 or Carnobacterium_maltaromaticum_A39_bc83__testmultiplegenomes.RAST.CDS.3236.
- NAD + Quinate <-> NADH + H+ + 5-Dehydroquinate in the cytosol_0. L quinate NAD plus 3 oxidoreductase (EC 1.1.1.24, 1.1.1.282), encoded by Carnobacterium_maltaromaticum_A39_bc83__testmultiplegenomes.RAST.CDS.3236 or Carnobacterium_maltaromaticum_A39_bc83__testmultiplegenomes.RAST.CDS.284 or Carnobacterium_maltaromaticum_A39_bc83__testmultiplegenomes.RAST.CDS.3235.
- 5-Dehydroquinate -> H2O + 3-Dehydroshikimate in the cytosol_0. 3-Dehydroquinate hydro-lyase (EC 4.2.1.10), encoded by Carnobacterium_maltaromaticum_A39_bc83__testmultiplegenomes.RAST.CDS.3233.
- NADP + Quinate <-> NADPH + H+ + 5-Dehydroquinate in the cytosol_0. L-quinate:NADP+ 3-oxidoreductase (EC 1.1.1.282), encoded by Carnobacterium_maltaromaticum_A39_bc83__testmultiplegenomes.RAST.CDS.3235 or Carnobacterium_maltaromaticum_A39_bc83__testmultiplegenomes.RAST.CDS.3236 or Carnobacterium_maltaromaticum_A39_bc83__testmultiplegenomes.RAST.CDS.284.
- H2O + Phosphoenolpyruvate + D-Erythrose4-phosphate -> Phosphate + DAHP in the cytosol_0. Phosphoenolpyruvate D erythrose 4 phosphate C 1 carboxyvinyltransferase phosphate hydrolysing 2 carboxy 2 oxoethyl forming (EC 2.5.1.54, 4.1.2.15), encoded by Carnobacterium_maltaromaticum_A39_bc83__testmultiplegenomes.RAST.CDS.286 or Carnobacterium_maltaromaticum_A39_bc83__testmultiplegenomes.RAST.CDS.285.
- DAHP -> Phosphate + 5-Dehydroquinate in the cytosol_0. 2 Dehydro 3 deoxy D arabino heptonate 7 phosphate phosphate lyase cyclyzing (EC 4.2.3.4), encoded by Carnobacterium_maltaromaticum_A39_bc83__testmultiplegenomes.RAST.CDS.287.